699036.5.PATRIC.KEGGprot.bhi (csbl/cdifficile_diet_interactions): genome-scale metabolic model of an organism or community that the file does not name
File 699036.5.PATRIC.KEGGprot.bhi.sbml in the GitHub repository csbl/cdifficile_diet_interactions.

The model has 1095 reactions, 1208 metabolites and 1221 genes. Metabolites by compartment: cytosol 1161, extracellular 47.
The model file names no subsystems; reactions are grouped by the subsystem or pathway that their identifiers have in BiGG, VMH, KEGG or MetaCyc, so a group may be only a fragment of its pathway.

Subsystems (reactions, genes):
- Reactions with no subsystem: 98, 182
- Purine metabolism: 71, 85
- Pyrimidine metabolism: 59, 54
- Exchange and demand reactions: 48, 0
- Transport: 40, 0
- Porphyrin and chlorophyll metabolism: 39, 46
- Glycolysis / Gluconeogenesis: 28, 66
- Cysteine and methionine metabolism: 27, 41
- Arginine and proline metabolism: 23, 45
- Glycine, serine and threonine metabolism: 22, 37
- Fatty acid biosynthesis: 22, 15
- Alanine, aspartate and glutamate metabolism: 19, 38
- Fructose and mannose metabolism: 18, 70
- Starch and sucrose metabolism: 17, 38
- Amino sugar and nucleotide sugar metabolism: 17, 26
- Nicotinate and nicotinamide metabolism: 17, 19
- Pentose phosphate pathway: 16, 35
- Phenylalanine metabolism: 15, 36
- Methane metabolism: 15, 32
- Ubiquinone and other terpenoid-quinone biosynthesis: 15, 25
- One carbon pool by folate: 15, 9
- Phenylalanine, tyrosine and tryptophan biosynthesis: 15, 23
- Terpenoid backbone biosynthesis: 15, 14
- Pantothenate and CoA biosynthesis: 14, 13
- Glycerophospholipid metabolism: 14, 20
- Galactose metabolism: 13, 41
- Histidine metabolism: 13, 21
- Valine, leucine and isoleucine biosynthesis: 13, 8
- Lysine biosynthesis: 12, 38
- Folate biosynthesis: 12, 19
- Biosynthesis of unsaturated fatty acids: 11, 5
- Vitamin B6 metabolism: 10, 5
- Riboflavin metabolism: 10, 15
- Thiamine metabolism: 9, 16
- Tryptophan metabolism: 9, 11
- Glyoxylate and dicarboxylate metabolism: 9, 18
- Pyruvate metabolism: 9, 29
- Drug metabolism - other enzymes: 8, 13
- Propanoate metabolism: 8, 13
- Pentose and glucuronate interconversions: 8, 16
- Glutathione metabolism: 8, 9
- Peptidoglycan biosynthesis: 8, 10
- Selenocompound metabolism: 8, 27
- Fatty Acid Degradation: 8, 16
- Chloroalkane and chloroalkene degradation: 8, 9
- Butanoate metabolism: 7, 16
- Nitrogen metabolism: 7, 17
- Glycerolipid metabolism: 7, 14
- Chlorocyclohexane and chlorobenzene degradation: 7, 4
- Valine, leucine and isoleucine degradation: 6, 3
- Toluene degradation: 6, 4
- Glucosinolate biosynthesis: 6, 1
- Ascorbate and aldarate metabolism: 5, 16
- Aminobenzoate degradation: 5, 9
- Citrate cycle (TCA cycle): 5, 5
- Cyanoamino acid metabolism: 5, 6
- Tyrosine metabolism: 5, 6
- Phenylpropanoid biosynthesis: 4, 4
- Benzoate degradation: 4, 9
- D-Arginine and D-ornithine metabolism: 4, 4
- beta-Alanine metabolism: 4, 4
- Lysine degradation: 4, 4
- Sulfur metabolism: 4, 6
- Lipopolysaccharide biosynthesis: 4, 4
- D-Glutamine and D-glutamate metabolism: 4, 5
- Monoterpenoid biosynthesis: 4, 1
- Primary bile acid biosynthesis: 4, 1
- Streptomycin biosynthesis: 3, 12
- Taurine and hypotaurine metabolism: 3, 6
- D-Alanine metabolism: 3, 6
- Styrene degradation: 3, 6
- fatty acid beta-oxidation II (peroxisome): 3, 6
- Biotin metabolism: 3, 4
- Lipoic acid metabolism: 3, 4
- Limonene and pinene degradation: 3, 4
- Fluorobenzoate degradation: 3, 3
- Drug metabolism - cytochrome P450: 3, 1
- Carbon fixation in photosynthetic organisms: 2, 8
- Inositol phosphate metabolism: 2, 3
- Arachidonic acid metabolism: 2, 1
- Butirosin and neomycin biosynthesis: 2, 3
- molybdenum cofactor biosynthesis: 2, 8
- Phosphonate and phosphinate metabolism: 2, 2
- Caprolactam degradation: 2, 4
- Naphthalene degradation: 2, 4
- Fatty acid elongation: 2, 4
- Synthesis and degradation of ketone bodies: 2, 1
- Sphingolipid metabolism: 2, 2
- Biosynthesis of ansamycins: 1, 6
- Biosynthesis of vancomycin group antibiotics: 1, 2
- S-methyl-5'-thioadenosine degradation III: 1, 5
- pyruvate fermentation to acetate and lactate I: 1, 6
- superpathway of cytosolic glycolysis (plants), pyruvate dehydrogenase and TCA cycle: 1, 2
- trehalose degradation I (low osmolarity): 1, 6
- superpathway of (Kdo)2-lipid A biosynthesis: 1, 3
- Xylene degradation: 1, 1
- Carotenoid biosynthesis: 1, 1
- Carbon fixation pathways in prokaryotes: 1, 1
- citrate lyase activation: 1, 1
- glycerol degradation V: 1, 3
- N-Glycan biosynthesis: 1, 2
- Aminoacyl-tRNA biosynthesis: 1, 1
- cyanate degradation: 1, 2
- acetyl-CoA fermentation to butanoate II: 1, 1
- vancomycin resistance I: 1, 1
- nylon-6 oligomer degradation: 1, 1
- Steroid hormone biosynthesis: 1, 1
- Metabolism of xenobiotics by cytochrome P450: 1, 1
- Retinol metabolism: 1, 1
- Ether lipid metabolism: 1, 1
- Tropane, piperidine and pyridine alkaloid biosynthesis: 1, 2
- Steroid degradation: 1, 1
- enterobacterial common antigen biosynthesis: 1, 1
- Biosynthesis of 12-, 14- and 16-membered macrolides: 1, 1
- Biosynthesis of siderophore group nonribosomal peptides: 1, 1
- mevalonate pathway II (archaea): 1, 0
- rubber biosynthesis: 1, 0
- nitrate reduction I (denitrification): 1, 0
- L-lysine biosynthesis I: 1, 0
- L-methionine biosynthesis IV (archaea): 1, 0
- ATP biosynthesis: 1, 0
- poly(ribitol phosphate) wall teichoic acid biosynthesis I (B. subtilis): 1, 0
- thiazole component of thiamine diphosphate biosynthesis IV: 1, 0
- thiazole biosynthesis III (eukaryotes): 1, 0
- nitrogen fixation I (ferredoxin): 1, 0
- iron reduction and absorption: 1, 0
- assimilatory sulfate reduction II: 1, 0

Biomass reaction Biomass Reaction: 0.4 Protein biosynthesis + 0.15 RNA transcription + 0.05 DNA replication + 0.05 Lipid + 0.2 Cell Wall polymer + 0.2 Cofactor Pool + 20 H2O + 20 ATP => Biomass + 20 ADP + 20 Phosphate